487.3172 (emmamglass/ProbioticsAndWomensHealth): Glycolysis / Gluconeogenesis
Organism: Neisseria meningitidis
23 reactions and 33 genes.
The model file names no subsystems; reactions are grouped by the subsystem or pathway that their identifiers have in BiGG, VMH, KEGG or MetaCyc, so a group may be only a fragment of its pathway.
Identifiers like nmd:NMBG2136_0010 are KEGG genes, often of other species, which seem to stand in for this genome's matching genes.

1. 3-PGK, EC 2.7.2.3
   3-Phosphoglycerate + ATP <=> 1,3-Bisphospho-D-glycerate + ADP  (cytosol)
   Genes: nmd:NMBG2136_0010 or dsd:GD606_04755

2. 3-phosphoglyceraldehyde dehydrogenase, EC 1.2.1.12, 1.2.1.59
   Glyceraldehyde3-phosphate + NAD + Phosphate <=> NADH + H+ + 1,3-Bisphospho-D-glycerate  (cytosol)
   Genes: nma:NMA0246 or nmd:NMBG2136_0202

3. Phosphoglucomutase, EC 5.4.2.2, 5.4.2.5
   Glucose-1-phosphate <=> D-glucose-6-phosphate  (cytosol)
   Genes: salx:SALLE_v1c03860 or nmm:NMBM01240149_1299

4. Glucose-6-Phosphate Isomerase, EC 5.1.3.15, 5.3.1.9
   D-glucose-6-phosphate <=> beta-D-Glucose 6-phosphate  (cytosol)
   Genes: nmn:NMCC_1303 or nmp:NMBB_0372 or sacz:AOT14_00440

5. Glucose-6-Phosphate Isomerase, EC 5.3.1.9
   beta-D-Glucose 6-phosphate <=> D-fructose-6-phosphate  (cytosol)
   Genes: nmn:NMCC_1303 or nmp:NMBB_0372

6. Glucokinase, EC 2.7.1.1, 2.7.1.2
   beta-D-Glucose + ATP <=> ADP + H+ + beta-D-Glucose 6-phosphate  (cytosol)
   Genes: pkt:AT984_10380 or nme:NMB1390

7. Enzyme N6-(Dihydrolipoyl)Lysine:Nad+ Oxidoreductase; Dihydrolipoyl Dehydrogenase, EC 1.8.1.4
   Dihydrolipoamide-E + NAD <=> Enzyme N6-(lipoyl)lysine + NADH + H+  (cytosol)
   Genes: nmd:NMBG2136_0928 or nmp:NMBB_1485 or nmt:NMV_1448

8. ALCOHOL-DEHYDROG-RXN, EC 1.1.1.1, 1.1.1.71
   Ethanol + NAD <=> Acetaldehyde + NADH + H+  (cytosol)
   Genes: nmz:NMBNZ0533_0584 or nmi:NMO_1145 or std:SPPN_10495 or halr:EFA46_010005

9. 2-Phospho-D-glycerate 2,3-phosphomutase, EC 5.4.2.1, 5.4.2.11, 5.4.2.12
   3-Phosphoglycerate <=> 2-Phospho-D-glycerate  (cytosol)
   Genes: deu:DBW_1698 or nma:NMA1801

10. 14-3-2-protein, EC 4.2.1.11
   2-Phospho-D-glycerate <=> H2O + Phosphoenolpyruvate  (cytosol)
   Genes: nmn:NMCC_1198

11. Gtp:Oxaloacetate Carboxy-Lyase (Adding Gtp;Phosphoenolpyruvate-Forming), EC 4.1.1.32
   Oxaloacetate + GTP <=> CO2 + GDP + Phosphoenolpyruvate  (cytosol)
   Genes: tbz:BK011_03200

12. ATP:pyruvate 2-O-phosphotransferase, EC 2.7.1.40
   ADP + Phosphoenolpyruvate + H+ <=> ATP + Pyruvate  (cytosol)
   Genes: nmw:NMAA_1882

13. pyruvate dehydrogenase E1 component alpha subunit, EC 1.2.4.1, 2.2.1.6, 4.1.1.1
   Pyruvate + TPP + H+ => CO2 + 2-Hydroxyethyl-ThPP  (cytosol)
   Genes: nmn:NMCC_1480 or nme:NMB1576 or nmc:NMC1278 or rub:GBA63_11955

14. 2-(alpha-Hydroxyethyl)thiamine diphosphate:lipoamide, EC 1.2.4.1
   Lipoamide + 2-Hydroxyethyl-ThPP <=> TPP + S-Acetyldihydrolipoamide  (cytosol)
   Genes: nmc:NMC1278

15. DIHYDLIPACETRANS-RXN, EC 2.3.1.12
   Acetyl-CoA + Dihydrolipoamide <=> S-Acetyldihydrolipoamide + CoA  (cytosol)
   Genes: nmi:NMO_1180

16. ATP:alpha-D-glucose 6-phosphotransferase, EC 2.7.1.1, 2.7.1.2
   ALPHA-D-GLUCOSE + ATP <=> ADP + H+ + 6-O-phosphonato-alpha-D-glucopyranose  (cytosol)
   Genes: pkt:AT984_10380 or nme:NMB1390

17. RXN-6182, EC 5.3.1.9
   6-O-phosphonato-alpha-D-glucopyranose <=> 6-O-phosphonato-beta-D-fructofuranose  (cytosol)
   Genes: nmn:NMCC_1303 or nmp:NMBB_0372

18. D-fructose 1,6-diphosphatase, EC 3.1.3.11
   H2O + 1,6-di-O-phosphonato-beta-D-fructofuranose <=> Phosphate + 6-O-phosphonato-beta-D-fructofuranose  (cytosol)
   Genes: nmn:NMCC_0976

19. Itp:Oxaloacetate Carboxy-Lyase (Adding Itp; Phosphoenolpyruvate-Forming), EC 4.1.1.32
   Oxaloacetate + ITP => CO2 + Phosphoenolpyruvate + IDP  (cytosol)
   Genes: tbz:BK011_03200

20. 1,6-Diphosphofructose aldolase, EC 4.1.2.13
   1,6-di-O-phosphonato-beta-D-fructofuranose <=> Glycerone-phosphate + Glyceraldehyde3-phosphate  (cytosol)
   Genes: nmd:NMBG2136_0351

21. Triosephosphate Isomerase, EC 5.3.1.1
   Glyceraldehyde3-phosphate <=> Glycerone-phosphate  (cytosol)
   Genes: nmd:NMBG2136_0333

22. Acetate--Coa Ligase (Adp-Forming), EC 6.2.1.13
   ATP + CoA + Acetate <=> ADP + Phosphate + Acetyl-CoA  (cytosol)
   Genes: hhg:XM38_017340

23. Aldose 1-epimerase, EC 5.1.3.3
   D-Glucose <=> beta-D-Glucose  (cytosol)
   Genes: nms:NMBM01240355_0395